output_orthofinder_from_HS (PaulineGHG/aucomana): L-arginine biosynthesis IV (archaebacteria)
Organism: an organism or community that the file does not name
6 reactions and 8 genes.

- 2 ATP + hydrogencarbonate + L-glutamine + H2O -> L-glutamate + carbamoyl phosphate + 2 ADP + phosphate + 2 H+ in the cytosol. carbamoyl-phosphate synthase, encoded by (SF0029) or (SF0030).
- L-ornithine + carbamoyl phosphate <-> H+ + L-citrulline + phosphate in the cytosol. ornithine carbamoyltransferase, encoded by SF4235.
- L-aspartate + ATP + L-citrulline -> H+ + L-arginino-succinate + diphosphate + AMP in the cytosol. argininosuccinate synthase, encoded by SF3213.
- L-arginino-succinate <-> fumarate + L-arginine in the cytosol. argininosuccinate lyase, encoded by (SF4181) or (SF4037).
- an [amino-group carrier protein]-C-terminal-γ-(L-ornithyl)-L-glutamate + 2-oxoglutarate <-> L-glutamate + an [amino-group carrier protein]-C-terminal-γ-(L-glutamate 5-semialdehyde-2-yl)-L-glutamate in the cytosol. acetylornithine/succinyldiaminopimelate aminotransferase, encoded by SF3378.
- ATP + an [amino-group carrier protein]-C-terminal-γ-(L-glutamyl)-L-glutamate -> ADP + an [amino-group carrier protein]-C-terminal-γ-(5-phospho-L-glutamyl)-L-glutamate in the cytosol. acetylglutamate kinase, encoded by SF4036.

Genes: SF4181, SF4037, SF3213, SF0029, SF0030, SF4235, SF4036, SF3378